One subsystem of W298_S161.asm1 (Gibbons-Lab/2023_cdiff_venturelli), a genome-scale metabolic model of an organism or community that the file does not name: 30 reactions and 39 genes.
The model file names no subsystems; reactions are grouped by the subsystem or pathway that their identifiers have in BiGG, VMH, KEGG or MetaCyc, so a group may be only a fragment of its pathway.

reaction | equation | compartment | EC | gene rule | PMID
6-phospho-beta-glucosidase | H2O + Salicin 6-phosphate <-> 2-(Hydroxymethyl)phenol + D-Glucose 6-phosphate | cytosol | 3.2.1.86 | W298_S161_k141_29_27 | -
Glucose-6-phosphate phosphatase | D-Glucose 6-phosphate + H2O -> D-Glucose + Phosphate | cytosol | 3.1.3.58, 3.1.3.9 | W298_S161_k141_104_23 | -
GalMr_2 | Alpha D-glucose <-> D-Glucose | cytosol | - | W298_S161_k141_84_25 | -
Hexokinase (D-glucose:ATP) | ATP + D-Glucose -> ADP + D-Glucose 6-phosphate + H+ | cytosol | 2.7.1.1, 2.7.1.2 | W298_S161_k141_119_354 or W298_S161_k141_128_163 | -
Glucose-6-phosphate isomerase | D-Glucose 6-phosphate <-> D-Fructose 6-phosphate | cytosol | 5.3.1.9 | W298_S161_k141_45_108 | -
Fructose 6-phosphate aldolase | D-Fructose 6-phosphate <-> Dihydroxyacetone + Glyceraldehyde 3-phosphate | cytosol | 4.1.2 | - | -
Fructose-bisphosphate aldolase | D-Fructose 1,6-bisphosphate <-> Dihydroxyacetone phosphate + Glyceraldehyde 3-phosphate | cytosol | 4.1.2.13 | W298_S161_k141_53_56 or W298_S161_k141_80_34 | -
Triose-phosphate isomerase | Dihydroxyacetone phosphate <-> Glyceraldehyde 3-phosphate | cytosol | 5.3.1.1 | W298_S161_k141_80_115 | -
Glyceraldehyde-3-phosphate dehydrogenase | Glyceraldehyde 3-phosphate + NAD+ + Phosphate <-> 3-Phospho-D-glyceroyl phosphate + H+ + NADH | cytosol | 1.2.1.12, 1.2.1.59 | W298_S161_k141_57_278 or W298_S161_k141_80_117 | -
Glyceraldehyde-3-phosphate dehydrogenase (NAD(P)+) (phosphorylating) | 3-Phospho-D-glyceroyl phosphate + H+ + NADPH -> Glyceraldehyde 3-phosphate + NADP+ + Phosphate | cytosol | 1.2.1.13, 1.2.1.59 | W298_S161_k141_57_278 or W298_S161_k141_80_117 | -
GD3P2 | Glyceraldehyde 3-phosphate + H2O + NADP+ -> 3-Phospho-D-glycerate + 2 H+ + NADPH | cytosol | - | W298_S161_k141_19_4 | -
Phosphoglycerate kinase | 3-Phospho-D-glycerate + ATP <-> 3-Phospho-D-glyceroyl phosphate + ADP | cytosol | 2.7.2.3 | W298_S161_k141_80_116 | -
Phosphoglycerate mutase | D-Glycerate 2-phosphate <-> 3-Phospho-D-glycerate | cytosol | 5.4.2.1, 5.4.2.11, 5.4.2.12 | W298_S161_k141_57_230 or W298_S161_k141_80_114 | -
Phosphofructokinase | ATP + D-Fructose 6-phosphate -> ADP + D-Fructose 1,6-bisphosphate + H+ | cytosol | 2.7.1.11 | W298_S161_k141_45_219 or W298_S161_k141_80_6 | -
Fructose-bisphosphatase | D-Fructose 1,6-bisphosphate + H2O -> D-Fructose 6-phosphate + Phosphate | cytosol | 3.1.3.11 | W298_S161_k141_119_249 or W298_S161_k141_9_129 | -
Glucose-6-phosphateisomerase,glycosome | Alpha-D-glucose 6 phosphate <-> D-Fructose 6-phosphate | cytosol | - | W298_S161_k141_45_108 | -
Enolase | D-Glycerate 2-phosphate <-> H2O + Phosphoenolpyruvate | cytosol | 4.2.1.11 | W298_S161_k141_80_113 | -
Pyruvate kinase | ADP + H+ + Phosphoenolpyruvate -> ATP + Pyruvate | cytosol | 2.7.1.40 | W298_S161_k141_45_218 | -
L-lactate dehydrogenase | L-Lactate + NAD+ <-> H+ + NADH + Pyruvate | cytosol | 1.1.1.27 | W298_S161_k141_128_89 or W298_S161_k141_9_51 | -
Pyruvate dehydrogenase | CoA + NAD+ + Pyruvate -> Acetyl-CoA + CO2 + NADH | cytosol | 1.2.1.51, 1.2.4.1, 1.8.1.4, 2.3.1.12 | W298_S161_k141_23_86 and W298_S161_k141_26_5 and W298_S161_k141_26_6 | -
Pyruvate-ferredoxin oxidoreductase | CoA + 2 Oxidized ferredoxin + Pyruvate -> Acetyl-CoA + CO2 + 2 Reduced ferredoxin + H+ | cytosol | 1.2.7.1, 1.2.7.11 | W298_S161_k141_128_123 and W298_S161_k141_128_124 and W298_S161_k141_8_39 and W298_S161_k141_97_9 | -
Phosphoenolpyruvate synthase | ATP + H2O + Pyruvate -> AMP + 2 H+ + Phosphoenolpyruvate + Phosphate | cytosol | 2.7.9.2 | W298_S161_k141_19_6 | -
Glucose-1-phosphatase | D-Glucose 1-phosphate + H2O -> D-Glucose + Phosphate | cytosol | 3.1.3.10 | W298_S161_k141_119_249 | -
Glycine-cleavage complex | Dihydrolipolprotein H2S2X + NAD+ -> H+ + Lipoylprotein S2X + NADH | cytosol | 1.8.1.4 | W298_S161_k141_23_86 and W298_S161_k141_26_8 | -
Glucose-1-phosphate adenylyltransferase | ATP + D-Glucose 1-phosphate + H+ -> ADPglucose + Diphosphate | cytosol | 2.7.7.27 | W298_S161_k141_32_85 or W298_S161_k141_32_86 | -
Glucokinase/hexokinase (glc-A) | ATP + Alpha D-glucose -> ADP + Alpha-D-glucose 6 phosphate + H+ | cytosol | - | W298_S161_k141_119_354 or W298_S161_k141_128_163 | -
Phosphoglucomutase | D-Glucose 1-phosphate <-> Alpha-D-glucose 6 phosphate | cytosol | 5.4.2.2, 5.4.2.5 | W298_S161_k141_104_7 or W298_S161_k141_119_208 or W298_S161_k141_35_156 | -
OBFOX | 2-Oxobutanoate + CoA + Oxidized ferredoxin -> CO2 + Reduced ferredoxin + H+ + Propanoyl-CoA | cytosol | - | W298_S161_k141_8_35 | -
1,4-alpha-glucan branching enzyme (glycogen -> bglycogen) | Glycogen C6H10O5 -> Branching glycogen | cytosol | 2.4.1.18 | W298_S161_k141_119_421 | -
Glycogen debranching enzyme (bglycogen -> glycogen) | Branching glycogen -> Glycogen C6H10O5 | cytosol | 2.4.1.18 | - | -

Genes: W298_S161_k141_29_27, W298_S161_k141_80_113, W298_S161_k141_53_56, W298_S161_k141_80_34, W298_S161_k141_119_249, W298_S161_k141_9_129, W298_S161_k141_104_23, W298_S161_k141_57_278, W298_S161_k141_80_117, W298_S161_k141_23_86, W298_S161_k141_26_8, W298_S161_k141_19_4, W298_S161_k141_119_421, W298_S161_k141_32_85, W298_S161_k141_32_86, W298_S161_k141_119_354, W298_S161_k141_128_163, W298_S161_k141_84_25, W298_S161_k141_128_89, W298_S161_k141_9_51, W298_S161_k141_8_35, W298_S161_k141_26_5, W298_S161_k141_26_6, W298_S161_k141_45_219, W298_S161_k141_80_6, W298_S161_k141_104_7, W298_S161_k141_119_208, W298_S161_k141_35_156, W298_S161_k141_45_108, W298_S161_k141_80_116, W298_S161_k141_57_230, W298_S161_k141_80_114, W298_S161_k141_128_123, W298_S161_k141_128_124, W298_S161_k141_8_39, W298_S161_k141_97_9, W298_S161_k141_19_6, W298_S161_k141_45_218, W298_S161_k141_80_115

Subsystem: Glycolysis / Gluconeogenesis